SRR9205813.asm1 (Gibbons-Lab/2021_microbiome_course_data): Redox Metabolism
Organism: an organism or community that the file does not name
5 reactions and 5 genes.
The model file names no subsystems; reactions are grouped by the subsystem or pathway that their identifiers have in BiGG, VMH, KEGG or MetaCyc, so a group may be only a fragment of its pathway.

- Formaldehyde + H2O + NAD+ → Formate + 2 H+ + NADH in the cytosol. Aldehyde dehydrogenase  formaldehyde  NAD (EC 1.2.1.46), encoded by k141_0_174.
- 2 H+ [cytosol] + Menaquinol 8 [cytosol] + 0.5 O2 [cytosol] → H2O [cytosol] + 2 H+ [extracellular space] + Menaquinone 8 [cytosol]. CYTBD2, encoded by k141_73_164.
- Ethanolamine + Reduced FMN + O2 → Acetaldehyde + FMN C17H19N4O9P + Nitrite + 6 H+ in the cytosol. Nitronate Monooxygenase, encoded by k141_0_48.
- Carboxymycobactin T (R=8 carbon, final carbon is carboxyl group) [cytosol] + Iron (Fe3+) [extracellular space] → Iron(III) chelated carboxymycobactin T (R=8 carbon, final carbon is carboxyl group) [cytosol]. CMCBTFL, encoded by k141_73_425 and k141_73_426.
- Iron(III) chelated carboxymycobactin T (R=8 carbon, final carbon is carboxyl group) → Carboxymycobactin T (R=8 carbon, final carbon is carboxyl group) + Iron (Fe3+) + H+ in the cytosol. CMCBTFU, encoded by k141_73_425 and k141_73_426.